modelKMX_Inulinase (edkerk/pcSecYeastSpecies): Reactions with no subsystem (part 9 of 106)
Organism: an organism or community that the file does not name
17131 reactions and 738 genes.

1746. 2'-Deoxyguanosine 5'-triphosphate diphosphohydrolase
   H2O + dGTP → 2 H+ + diphosphate + dGMP  (cytoplasm)
   Genes: KLMA_30281

1747. 2'-Deoxyguanosine 5'-monophosphate phosphohydrolase
   H2O + dGMP → phosphate + 2'-deoxyguanosine  (cytoplasm)
   Genes: KLMA_30643

1748. Deoxyguanosine:orthophosphate ribosyltransferase
   phosphate + 2'-deoxyguanosine → guanine + 2-deoxy-D-ribose 1-phosphate  (cytoplasm)
   Genes: KLMA_70249

1749. 2'-Deoxyguanosine 5'-monophosphate phosphohydrolase
   H2O + dGMP → phosphate + 2'-deoxyguanosine  (cytoplasm)
   Genes: KLMA_30679

1750. 2'-Deoxyguanosine 5'-triphosphate diphosphohydrolase
   H2O + dGTP → 2 H+ + diphosphate + dGMP  (cytoplasm)
   Genes: KLMA_30042

1751. 2'-Deoxyguanosine 5'-triphosphate diphosphohydrolase
   H2O + dGTP → 2 H+ + diphosphate + dGMP  (cytoplasm)
   Genes: KLMA_50381

1752. dGTP:uridine 5'-phosphotransferase
   dGTP + uridine → 2 H+ + dGDP + UMP  (cytoplasm)
   Genes: KLMA_50229

1753. dGTP:pyruvate 2-O-phosphotransferase
   2 H+ + phosphoenolpyruvate + dGDP → pyruvate + dGTP  (cytoplasm)
   Genes: KLMA_60219

1754. dGTP:uridine 5'-phosphotransferase
   dGTP + uridine → 2 H+ + dGDP + UMP  (cytoplasm)
   Genes: KLMA_60464

1755. dGTP:cytidine 5'-phosphotransferase
   dGTP + cytidine → 2 H+ + CMP + dGDP  (cytoplasm)
   Genes: KLMA_50229

1756. dGTP:cytidine 5'-phosphotransferase
   dGTP + cytidine → 2 H+ + CMP + dGDP  (cytoplasm)
   Genes: KLMA_60464

1757. D-alanine:oxygen oxidoreductase (deaminating)
   pyruvate + hydrogen peroxide + ammonium → H2O + oxygen + D-alanine  (cytoplasm)
   Genes: KLMA_10437

1758. D-alanine:oxygen oxidoreductase (deaminating)
   H2O + oxygen + D-alanine → pyruvate + hydrogen peroxide + ammonium  (cytoplasm)
   Genes: KLMA_10437

1759. D-alanine:oxygen oxidoreductase (deaminating)
   pyruvate + hydrogen peroxide + ammonium → H2O + oxygen + D-alanine  (cytoplasm)
   Genes: KLMA_20774

1760. D-alanine:oxygen oxidoreductase (deaminating)
   H2O + oxygen + D-alanine → pyruvate + hydrogen peroxide + ammonium  (cytoplasm)
   Genes: KLMA_20774

1761. D-alanine:oxygen oxidoreductase (deaminating)
   pyruvate + hydrogen peroxide + ammonium → H2O + oxygen + D-alanine  (cytoplasm)
   Genes: KLMA_30640

1762. D-alanine:oxygen oxidoreductase (deaminating)
   H2O + oxygen + D-alanine → pyruvate + hydrogen peroxide + ammonium  (cytoplasm)
   Genes: KLMA_30640

1763. pyruvate carboxy-lyase (acetaldehyde-forming)
   H+ + pyruvate → carbon dioxide + acetaldehyde  (cytoplasm)
   Genes: KLMA_60075

1764. Ethanol:NADP+ oxidoreductase
   H+ + acetaldehyde + NADPH → NADP(+) + ethanol  (cytoplasm)
   Genes: KLMA_80339

1765. Ethanol:NADP+ oxidoreductase
   H+ + acetaldehyde + NADPH → NADP(+) + ethanol  (cytoplasm)
   Genes: KLMA_60425

1766. ethanol:NAD+ oxidoreductase
   H+ + acetaldehyde + NADH → NAD + ethanol  (cytoplasm)
   Genes: KLMA_40102

1767. ethanol:NAD+ oxidoreductase
   H+ + acetaldehyde + NADH → NAD + ethanol  (cytoplasm)
   Genes: KLMA_40220

1768. ethanol:NAD+ oxidoreductase
   H+ + acetaldehyde + NADH → NAD + ethanol  (cytoplasm)
   Genes: KLMA_80306

1769. ethanol:NAD+ oxidoreductase
   H+ + acetaldehyde + NADH → NAD + ethanol  (cytoplasm)
   Genes: KLMA_20158

1770. ethanol:NAD+ oxidoreductase
   H+ + acetaldehyde + NADH → NAD + ethanol  (cytoplasm)
   Genes: KLMA_20005

1771. ethanol:NAD+ oxidoreductase
   H+ + acetaldehyde + NADH → NAD + ethanol  (cytoplasm)
   Genes: KLMA_50315

1772. ethanol:NAD+ oxidoreductase
   H+ + acetaldehyde + NADH → NAD + ethanol  (cytoplasm)
   Genes: KLMA_40624

1773. L-threonine acetaldehyde-lyase (glycine-forming)
   acetaldehyde + L-glycine → L-threonine  (cytoplasm)
   Genes: KLMA_30275

1774. L-threonine ammonia-lyase (2-oxobutanoate-forming)
   L-threonine → ammonium + 2-oxobutanoate  (cytoplasm)
   Genes: KLMA_50297

1775. L-Threonine:tRNA(Thr) ligase (AMP-forming)
   ATP + L-threonine + tRNA(Thr), cytoplasmic → AMP + diphosphate + Thr-tRNA(Thr)  (cytoplasm)
   Genes: KLMA_10626

1776. r_KLMA_10036_peptide_translation
   731 ATP + 1462 H2O + 731 GTP + 18 Val-tRNA(Val) + 27 Ile-tRNA(Ile) + 34 Leu-tRNA(Leu) + 3 Trp-tRNA(Trp) + 12 Met-tRNA(Met) + 3 Cys-tRNA(Cys) + 13 His-tRNA(His) + 18 Tyr-tRNA(Tyr) + 19 Ala-tRNA(Ala) + 20 Asn-tRNA(Asn) + 14 Gln-tRNA(Gln) + 31 Gly-tRNA(Gly) + 19 Lys-tRNA(Lys) + 18 Phe-tRNA(Phe) + 9 Pro-tRNA(Pro) + 36 Ser-tRNA(Ser) + 24 Thr-tRNA(Thr) + 21 Asp-tRNA(Asp) + 9 s_0428 + 17 s_0748 → 1462 H+ + 731 ADP + 1462 phosphate + 731 GDP + 18 tRNA(Val), cytoplasmic + 27 tRNA(Ile), cytoplasmic + 34 tRNA(Leu), cytoplasmic + 3 tRNA(Trp), cytoplasmic + 12 tRNA(Met), cytoplasmic + 3 tRNA(Cys), cytoplasmic + 13 tRNA(His), cytoplasmic + 18 tRNA(Tyr), cytoplasmic + 19 tRNA(Ala), cytoplasmic + 20 tRNA(Asn), cytoplasmic + 14 tRNA(Gln), cytoplasmic + 31 tRNA(Gly), cytoplasmic + 19 tRNA(Lys), cytoplasmic + 18 tRNA(Phe), cytoplasmic + 9 tRNA(Pro), cytoplasmic + 36 tRNA(Ser), cytoplasmic + 24 tRNA(Thr), cytoplasmic + 21 tRNA(Asp), cytoplasmic + KLMA 10036 peptide + 9 s_1583 + 17 s_1591  (cytoplasm)

1777. KLMA_10036 folding into c
   KLMA 10036 peptide → KLMA 10036 folding  (cytoplasm)

1778. r_0974_complex_formation
   KLMA 10036 folding → r 0974 complex  (cytoplasm)

1779. KLMA_10036 Misfolding
   KLMA 10036 folding → KLMA 10036 misfolding  (cytoplasm)

1780. KLMA_10036 Misfolding
   KLMA 10036 misfolding → KLMA 10036 subunit  (cytoplasm)

1781. r_KLMA_10036_subunit_degradation
   473 ATP + 473 H2O + KLMA 10036 subunit → 473 H+ + 473 ADP + 473 phosphate + 31 L-glycine + 36 L-serine + 17 L-glutamate + 14 L-glutamine + 21 L-aspartate + 19 L-alanine + 20 L-asparagine + 9 L-arginine + 24 L-threonine + 3 L-cysteine + 3 L-tryptophan + 12 L-methionine + 34 L-leucine + 18 L-valine + 27 L-isoleucine + 19 L-lysine + 9 L-proline + 13 L-histidine + 18 L-phenylalanine + 18 L-tyrosine  (cytoplasm)

1782. L-arogenate:2-oxoglutarate aminotransferase
   H+ + L-aspartate + prephenate → oxaloacetate + L-arogenate  (cytoplasm)
   Genes: KLMA_20153

1783. propanoyl-CoA:oxaloacetate C-propanoyltransferase (thioester-hydrolysing, 1-carboxyethyl-forming);
   oxaloacetate + H2O + propionyl-CoA → H+ + coenzyme A + 2-methylcitrate  (cytoplasm)
   Genes: KLMA_20105

1784. propanoyl-CoA:oxaloacetate C-propanoyltransferase (thioester-hydrolysing, 1-carboxyethyl-forming);
   H+ + coenzyme A + 2-methylcitrate → oxaloacetate + H2O + propionyl-CoA  (cytoplasm)
   Genes: KLMA_20105

1785. propanoyl-CoA:oxaloacetate C-propanoyltransferase (thioester-hydrolysing, 1-carboxyethyl-forming);
   oxaloacetate + H2O + propionyl-CoA → H+ + coenzyme A + 2-methylcitrate  (cytoplasm)
   Genes: KLMA_70444

1786. propanoyl-CoA:oxaloacetate C-propanoyltransferase (thioester-hydrolysing, 1-carboxyethyl-forming);
   H+ + coenzyme A + 2-methylcitrate → oxaloacetate + H2O + propionyl-CoA  (cytoplasm)
   Genes: KLMA_70444

1787. L-arogenate:2-oxoglutarate aminotransferase
   oxaloacetate + L-arogenate → H+ + L-aspartate + prephenate  (cytoplasm)
   Genes: KLMA_20153

1788. L-arogenate:2-oxoglutarate aminotransferase
   H+ + L-aspartate + prephenate → oxaloacetate + L-arogenate  (cytoplasm)
   Genes: KLMA_40083

1789. L-arogenate:2-oxoglutarate aminotransferase
   oxaloacetate + L-arogenate → H+ + L-aspartate + prephenate  (cytoplasm)
   Genes: KLMA_40083

1790. L-aspartate 1-carboxy-lyase (beta-alanine-forming)
   H+ + L-aspartate → carbon dioxide + beta-alanine  (cytoplasm)
   Genes: KLMA_30556

1791. beta-Alanyl-N(pai)-methyl-L-histidine  hydrolase
   beta-alanine + N(pros)-methyl-L-histidine → H2O + beta-alanyl-N(pi)-methyl-L-histidine  (cytoplasm)
   Genes: KLMA_30695

1792. beta-Alanyl-N(pai)-methyl-L-histidine  hydrolase
   H2O + beta-alanyl-N(pi)-methyl-L-histidine → beta-alanine + N(pros)-methyl-L-histidine  (cytoplasm)
   Genes: KLMA_30695

1793. beta-Alanyl-N(pai)-methyl-L-histidine  hydrolase
   beta-alanine + N(pros)-methyl-L-histidine → H2O + beta-alanyl-N(pi)-methyl-L-histidine  (cytoplasm)
   Genes: KLMA_50084

1794. beta-Alanyl-N(pai)-methyl-L-histidine  hydrolase
   H2O + beta-alanyl-N(pi)-methyl-L-histidine → beta-alanine + N(pros)-methyl-L-histidine  (cytoplasm)
   Genes: KLMA_50084

1795. prephenate hydro-lyase (decarboxylating; phenylpyruvate-forming)
   H+ + prephenate → carbon dioxide + H2O + keto-phenylpyruvate  (cytoplasm)
   Genes: KLMA_70162

1796. L-arogenate hydro-lyase (decarboxylating; L-phenylalanine-forming)
   L-arogenate → carbon dioxide + H2O + L-phenylalanine  (cytoplasm)
   Genes: KLMA_70162

1797. L-Phenylalanine:tRNA(Ala) ligase (AMP-forming)
   ATP + L-phenylalanine + tRNA(Phe), cytoplasmic → AMP + diphosphate + Phe-tRNA(Phe)  (cytoplasm)
   Genes: KLMA_20493

1798. r_KLMA_10051_peptide_translation
   965 ATP + 1930 H2O + 965 GTP + 28 Val-tRNA(Val) + 34 Ile-tRNA(Ile) + 47 Leu-tRNA(Leu) + 4 Trp-tRNA(Trp) + 11 Met-tRNA(Met) + 9 Cys-tRNA(Cys) + 14 His-tRNA(His) + 15 Tyr-tRNA(Tyr) + 29 Ala-tRNA(Ala) + 18 Asn-tRNA(Asn) + 18 Gln-tRNA(Gln) + 32 Gly-tRNA(Gly) + 38 Lys-tRNA(Lys) + 19 Phe-tRNA(Phe) + 17 Pro-tRNA(Pro) + 32 Ser-tRNA(Ser) + 35 Thr-tRNA(Thr) + 34 Asp-tRNA(Asp) + 16 s_0428 + 32 s_0748 → 1930 H+ + 965 ADP + 1930 phosphate + 965 GDP + 28 tRNA(Val), cytoplasmic + 34 tRNA(Ile), cytoplasmic + 47 tRNA(Leu), cytoplasmic + 4 tRNA(Trp), cytoplasmic + 11 tRNA(Met), cytoplasmic + 9 tRNA(Cys), cytoplasmic + 14 tRNA(His), cytoplasmic + 15 tRNA(Tyr), cytoplasmic + 29 tRNA(Ala), cytoplasmic + 18 tRNA(Asn), cytoplasmic + 18 tRNA(Gln), cytoplasmic + 32 tRNA(Gly), cytoplasmic + 38 tRNA(Lys), cytoplasmic + 19 tRNA(Phe), cytoplasmic + 17 tRNA(Pro), cytoplasmic + 32 tRNA(Ser), cytoplasmic + 35 tRNA(Thr), cytoplasmic + 34 tRNA(Asp), cytoplasmic + KLMA 10051 peptide + 16 s_1583 + 32 s_1591  (cytoplasm)

1799. KLMA_10051 folding into c
   KLMA 10051 peptide → KLMA 10051 folding  (cytoplasm)

1800. r_0025_complex_formation
   KLMA 10051 folding → r 0025 complex  (cytoplasm)

1801. r_1070_complex_formation
   KLMA 10051 folding → r 1070 complex  (cytoplasm)

1802. KLMA_10051 Misfolding
   KLMA 10051 folding → KLMA 10051 misfolding  (cytoplasm)

1803. KLMA_10051 Misfolding
   KLMA 10051 misfolding → KLMA 10051 subunit  (cytoplasm)

1804. r_KLMA_10051_subunit_degradation
   625 ATP + 625 H2O + KLMA 10051 subunit → 625 H+ + 625 ADP + 625 phosphate + 32 L-glycine + 32 L-serine + 32 L-glutamate + 18 L-glutamine + 34 L-aspartate + 29 L-alanine + 18 L-asparagine + 16 L-arginine + 35 L-threonine + 9 L-cysteine + 4 L-tryptophan + 11 L-methionine + 47 L-leucine + 28 L-valine + 34 L-isoleucine + 38 L-lysine + 17 L-proline + 14 L-histidine + 19 L-phenylalanine + 15 L-tyrosine  (cytoplasm)

1805. hydrogen-carbonate:L-glutamine amido-ligase (ADP-forming, carbamate-phosphorylating)
   2 ATP + H2O + bicarbonate + L-glutamine → 2 H+ + 2 ADP + phosphate + L-glutamate + carbamoyl phosphate  (cytoplasm)
   Genes: KLMA_60037

1806. 2 ATP[c]+bicarbonate[c]+ammonium[c]<=> 2 ADP[c]+carbamoyl phosphate[c]+phosphate[c]
   2 H+ + 2 ADP + phosphate + carbamoyl phosphate → 2 ATP + bicarbonate + ammonium  (cytoplasm)
   Genes: KLMA_60286

1807. Acetyl-CoA:carbon-dioxide ligase (ADP-forming)
   ATP + acetyl-CoA + bicarbonate → H+ + ADP + phosphate + malonyl-CoA  (cytoplasm)
   Genes: KLMA_60469

1808. 2 ATP[c]+bicarbonate[c]+ammonium[c]<=> 2 ADP[c]+carbamoyl phosphate[c]+phosphate[c]
   2 ATP + bicarbonate + ammonium → 2 H+ + 2 ADP + phosphate + carbamoyl phosphate  (cytoplasm)
   Genes: KLMA_60286

1809. 2 ATP[c]+bicarbonate[c]+ammonium[c]<=> 2 ADP[c]+carbamoyl phosphate[c]+phosphate[c]
   2 H+ + 2 ADP + phosphate + carbamoyl phosphate → 2 ATP + bicarbonate + ammonium  (cytoplasm)
   Genes: KLMA_80178

1810. 2 ATP[c]+bicarbonate[c]+ammonium[c]<=> 2 ADP[c]+carbamoyl phosphate[c]+phosphate[c]
   2 ATP + bicarbonate + ammonium → 2 H+ + 2 ADP + phosphate + carbamoyl phosphate  (cytoplasm)
   Genes: KLMA_80178

1811. 2 ATP[c]+bicarbonate[c]+ammonium[c]<=> 2 ADP[c]+carbamoyl phosphate[c]+phosphate[c]
   2 H+ + 2 ADP + phosphate + carbamoyl phosphate → 2 ATP + bicarbonate + ammonium  (cytoplasm)
   Genes: KLMA_60037

1812. 2 ATP[c]+bicarbonate[c]+ammonium[c]<=> 2 ADP[c]+carbamoyl phosphate[c]+phosphate[c]
   2 ATP + bicarbonate + ammonium → 2 H+ + 2 ADP + phosphate + carbamoyl phosphate  (cytoplasm)
   Genes: KLMA_60037

1813. bicarbonate[c]+H+[c]<=>carbon dioxide[c]+H2O[c]
   H+ + bicarbonate → carbon dioxide + H2O  (cytoplasm)
   Genes: KLMA_80142

1814. threonylcarbamoyladenylate synthase
   ATP + bicarbonate + L-threonine → diphosphate + H2O + TC-AMP  (cytoplasm)

1815. L-Glutamine amidohydrolase
   H2O + L-glutamine → ammonium + L-glutamate  (cytoplasm)
   Genes: KLMA_70281

1816. L-Glutamine amidohydrolase
   H2O + L-glutamine → ammonium + L-glutamate  (cytoplasm)
   Genes: KLMA_60286

1817. L-Glutamine amidohydrolase
   H2O + L-glutamine → ammonium + L-glutamate  (cytoplasm)
   Genes: KLMA_80178

1818. L-Glutamine amidohydrolase
   H2O + L-glutamine → ammonium + L-glutamate  (cytoplasm)
   Genes: KLMA_20665

1819. L-Glutamine amidohydrolase
   H2O + L-glutamine → ammonium + L-glutamate  (cytoplasm)
   Genes: KLMA_60037

1820. Chorismate pyruvate-lyase (amino-accepting)
   L-glutamine + chorismate → H+ + pyruvate + L-glutamate + anthranilate  (cytoplasm)
   Genes: KLMA_80344 and KLMA_30029

1821. chorismate:L-glutamine aminotransferase
   L-glutamine + chorismate → H+ + L-glutamate + 4-amino-4-deoxychorismate  (cytoplasm)
   Genes: KLMA_70193

1822. 4-amino-4-deoxychorismate pyruvate-lyase
   4-amino-4-deoxychorismate → pyruvate + 4-aminobenzoate  (cytoplasm)
   Genes: KLMA_10481

1823. 2-amino-4-hydroxy-6-hydroxymethyl-7,8-dihydropteridine:4-aminobenzoate 2-amino-4-hydroxydihydropteridine-6-methenyltransferase
   2-amino-6-(hydroxymethyl)-7,8-dihydropteridin-4-ol + 4-aminobenzoate → H2O + 7,8-dihydropteroate  (cytoplasm)
   Genes: KLMA_10126

1824. 2-amino-4-hydroxy-6-hydroxymethyl-7,8-dihydropteridine-diphosphate:4-aminobenzoate 2-amino-4-hydroxydihydropteridine-6-methenyltransferase
   4-aminobenzoate + (2-amino-4-hydroxy-7,8-dihydropteridin-6-yl)methyl trihydrogen diphosphate → diphosphate + 7,8-dihydropteroate  (cytoplasm)
   Genes: KLMA_10126

1825. Glu-tRNA(Gln):L-glutamine amido-ligase(ADP-forming)
   ATP + H2O + L-glutamine + L-glutamyl-tRNA(Gln) → 2 H+ + ADP + phosphate + L-glutamate + Gln-tRNA(Gln)  (cytoplasm)
   Genes: KLMA_10493

1826. r_KLMA_10053_peptide_translation
   995 ATP + 1990 H2O + 995 GTP + 43 Val-tRNA(Val) + 38 Ile-tRNA(Ile) + 68 Leu-tRNA(Leu) + 12 Trp-tRNA(Trp) + 12 Met-tRNA(Met) + 7 Cys-tRNA(Cys) + 6 His-tRNA(His) + 21 Tyr-tRNA(Tyr) + 30 Ala-tRNA(Ala) + 16 Asn-tRNA(Asn) + 11 Gln-tRNA(Gln) + 33 Gly-tRNA(Gly) + 23 Lys-tRNA(Lys) + 34 Phe-tRNA(Phe) + 14 Pro-tRNA(Pro) + 48 Ser-tRNA(Ser) + 28 Thr-tRNA(Thr) + 16 Asp-tRNA(Asp) + 16 s_0428 + 21 s_0748 → 1990 H+ + 995 ADP + 1990 phosphate + 995 GDP + 43 tRNA(Val), cytoplasmic + 38 tRNA(Ile), cytoplasmic + 68 tRNA(Leu), cytoplasmic + 12 tRNA(Trp), cytoplasmic + 12 tRNA(Met), cytoplasmic + 7 tRNA(Cys), cytoplasmic + 6 tRNA(His), cytoplasmic + 21 tRNA(Tyr), cytoplasmic + 30 tRNA(Ala), cytoplasmic + 16 tRNA(Asn), cytoplasmic + 11 tRNA(Gln), cytoplasmic + 33 tRNA(Gly), cytoplasmic + 23 tRNA(Lys), cytoplasmic + 34 tRNA(Phe), cytoplasmic + 14 tRNA(Pro), cytoplasmic + 48 tRNA(Ser), cytoplasmic + 28 tRNA(Thr), cytoplasmic + 16 tRNA(Asp), cytoplasmic + KLMA 10053 peptide + 16 s_1583 + 21 s_1591  (cytoplasm)

1827. KLMA_10053 signal peptide recognition
   KLMA 10053 peptide → KLMA 10053 translocate 1  (cytoplasm)

1828. KLMA_10053 signal peptide recognition
   KLMA 10053 translocate 1 → KLMA 10053 translocate 2  (cytoplasm)

1829. Biding of KLMA_10053-SRPC-SRC to the translocator SEC61C SRCPC and SRC dissociation
   2 H2O + 2 GTP + KLMA 10053 translocate 2 → H+ + 2 phosphate + 2 GDP + KLMA 10053 translocate 3  (cytoplasm)

1830. Biding of KLMA_10053-SRPC-SRC to the translocator SEC61C alternative SRCPC and SRC dissociation
   2 H2O + 2 GTP + KLMA 10053 translocate 2 → H+ + 2 phosphate + 2 GDP + KLMA 10053 translocate 3  (cytoplasm)

1831. glycine:tRNA(Gly) ligase (AMP-forming)
   ATP + L-glycine + tRNA(Gly), cytoplasmic → H+ + AMP + diphosphate + Gly-tRNA(Gly)  (cytoplasm)
   Genes: KLMA_80312

1832. r_KLMA_10065_peptide_translation
   1607 ATP + 3214 H2O + 1607 GTP + 72 Val-tRNA(Val) + 45 Ile-tRNA(Ile) + 83 Leu-tRNA(Leu) + 3 Trp-tRNA(Trp) + 13 Met-tRNA(Met) + 11 Cys-tRNA(Cys) + 12 His-tRNA(His) + 21 Tyr-tRNA(Tyr) + 63 Ala-tRNA(Ala) + 33 Asn-tRNA(Asn) + 35 Gln-tRNA(Gln) + 52 Gly-tRNA(Gly) + 57 Lys-tRNA(Lys) + 30 Phe-tRNA(Phe) + 35 Pro-tRNA(Pro) + 61 Ser-tRNA(Ser) + 43 Thr-tRNA(Thr) + 46 Asp-tRNA(Asp) + 26 s_0428 + 62 s_0748 → 3214 H+ + 1607 ADP + 3214 phosphate + 1607 GDP + 72 tRNA(Val), cytoplasmic + 45 tRNA(Ile), cytoplasmic + 83 tRNA(Leu), cytoplasmic + 3 tRNA(Trp), cytoplasmic + 13 tRNA(Met), cytoplasmic + 11 tRNA(Cys), cytoplasmic + 12 tRNA(His), cytoplasmic + 21 tRNA(Tyr), cytoplasmic + 63 tRNA(Ala), cytoplasmic + 33 tRNA(Asn), cytoplasmic + 35 tRNA(Gln), cytoplasmic + 52 tRNA(Gly), cytoplasmic + 57 tRNA(Lys), cytoplasmic + 30 tRNA(Phe), cytoplasmic + 35 tRNA(Pro), cytoplasmic + 61 tRNA(Ser), cytoplasmic + 43 tRNA(Thr), cytoplasmic + 46 tRNA(Asp), cytoplasmic + KLMA 10065 peptide + 26 s_1583 + 62 s_1591  (cytoplasm)

1833. KLMA_10065 folding into c
   KLMA 10065 peptide → KLMA 10065 folding  (cytoplasm)

1834. r_0764_complex_formation
   KLMA 10065 folding → r 0764 complex  (cytoplasm)

1835. r_0766_fwd_complex_formation
   KLMA 10065 folding → r 0766 fwd complex  (cytoplasm)

1836. r_0766_rvs_complex_formation
   KLMA 10065 folding → r 0766 rvs complex  (cytoplasm)

1837. r_0770_complex_formation
   KLMA 10065 folding → r 0770 complex  (cytoplasm)

1838. r_0771_fwd_complex_formation
   KLMA 10065 folding → r 0771 fwd complex  (cytoplasm)

1839. r_0771_rvs_complex_formation
   KLMA 10065 folding → r 0771 rvs complex  (cytoplasm)

1840. KLMA_10065 Misfolding
   KLMA 10065 folding → KLMA 10065 misfolding  (cytoplasm)

1841. KLMA_10065 Misfolding
   KLMA 10065 misfolding → KLMA 10065 subunit  (cytoplasm)

1842. r_KLMA_10065_subunit_degradation
   1042 ATP + 1042 H2O + KLMA 10065 subunit → 1042 H+ + 1042 ADP + 1042 phosphate + 52 L-glycine + 61 L-serine + 62 L-glutamate + 35 L-glutamine + 46 L-aspartate + 63 L-alanine + 33 L-asparagine + 26 L-arginine + 43 L-threonine + 11 L-cysteine + 3 L-tryptophan + 13 L-methionine + 83 L-leucine + 72 L-valine + 45 L-isoleucine + 57 L-lysine + 35 L-proline + 12 L-histidine + 30 L-phenylalanine + 21 L-tyrosine  (cytoplasm)

1843. Glu-tRNA(Gln):L-glutamine amido-ligase(ADP-forming)
   ATP + H2O + L-glutamine + L-glutamyl-tRNA(Gln) → 2 H+ + ADP + phosphate + L-glutamate + Gln-tRNA(Gln)  (cytoplasm)
   Genes: KLMA_80375

1844. r_KLMA_10071_peptide_translation
   1239 ATP + 2478 H2O + 1239 GTP + 39 Val-tRNA(Val) + 53 Ile-tRNA(Ile) + 60 Leu-tRNA(Leu) + 12 Trp-tRNA(Trp) + 15 Met-tRNA(Met) + 14 Cys-tRNA(Cys) + 11 His-tRNA(His) + 29 Tyr-tRNA(Tyr) + 56 Ala-tRNA(Ala) + 32 Asn-tRNA(Asn) + 16 Gln-tRNA(Gln) + 50 Gly-tRNA(Gly) + 29 Lys-tRNA(Lys) + 41 Phe-tRNA(Phe) + 20 Pro-tRNA(Pro) + 55 Ser-tRNA(Ser) + 22 Thr-tRNA(Thr) + 24 Asp-tRNA(Asp) + 18 s_0428 + 23 s_0748 → 2478 H+ + 1239 ADP + 2478 phosphate + 1239 GDP + 39 tRNA(Val), cytoplasmic + 53 tRNA(Ile), cytoplasmic + 60 tRNA(Leu), cytoplasmic + 12 tRNA(Trp), cytoplasmic + 15 tRNA(Met), cytoplasmic + 14 tRNA(Cys), cytoplasmic + 11 tRNA(His), cytoplasmic + 29 tRNA(Tyr), cytoplasmic + 56 tRNA(Ala), cytoplasmic + 32 tRNA(Asn), cytoplasmic + 16 tRNA(Gln), cytoplasmic + 50 tRNA(Gly), cytoplasmic + 29 tRNA(Lys), cytoplasmic + 41 tRNA(Phe), cytoplasmic + 20 tRNA(Pro), cytoplasmic + 55 tRNA(Ser), cytoplasmic + 22 tRNA(Thr), cytoplasmic + 24 tRNA(Asp), cytoplasmic + KLMA 10071 peptide + 18 s_1583 + 23 s_1591  (cytoplasm)

1845. KLMA_10071_Post_translation_PSTA_sec_RAC_complex
   KLMA 10071 peptide → KLMA 10071 translocate 1  (cytoplasm)

1846. KLMA_10071_Post_translation_PSTA_sec_Ssa1_Ydj1_Snl1_complex
   ATP + H2O + KLMA 10071 translocate 1 → H+ + ADP + phosphate + KLMA 10071 translocate 2  (cytoplasm)

1847. KLMA_10071_Post_translation_PSTA_sec_SEC61SEC63C_complex
   KLMA 10071 translocate 2 → KLMA 10071 translocate 3  (cytoplasm)

1848. L-Histidine:tRNA(His) ligase (AMP-forming)
   ATP + L-histidine + tRNA(His), cytoplasmic → AMP + diphosphate + His-tRNA(His)  (cytoplasm)
   Genes: KLMA_70127

1849. r_KLMA_10078_peptide_translation
   557 ATP + 1114 H2O + 557 GTP + 29 Val-tRNA(Val) + 13 Ile-tRNA(Ile) + 26 Leu-tRNA(Leu) + 9 Trp-tRNA(Trp) + 11 Met-tRNA(Met) + 11 Cys-tRNA(Cys) + 10 His-tRNA(His) + 10 Tyr-tRNA(Tyr) + 16 Ala-tRNA(Ala) + 7 Asn-tRNA(Asn) + 6 Gln-tRNA(Gln) + 9 Gly-tRNA(Gly) + 8 Lys-tRNA(Lys) + 12 Phe-tRNA(Phe) + 15 Pro-tRNA(Pro) + 29 Ser-tRNA(Ser) + 22 Thr-tRNA(Thr) + 11 Asp-tRNA(Asp) + 15 s_0428 + 9 s_0748 → 1114 H+ + 557 ADP + 1114 phosphate + 557 GDP + 29 tRNA(Val), cytoplasmic + 13 tRNA(Ile), cytoplasmic + 26 tRNA(Leu), cytoplasmic + 9 tRNA(Trp), cytoplasmic + 11 tRNA(Met), cytoplasmic + 11 tRNA(Cys), cytoplasmic + 10 tRNA(His), cytoplasmic + 10 tRNA(Tyr), cytoplasmic + 16 tRNA(Ala), cytoplasmic + 7 tRNA(Asn), cytoplasmic + 6 tRNA(Gln), cytoplasmic + 9 tRNA(Gly), cytoplasmic + 8 tRNA(Lys), cytoplasmic + 12 tRNA(Phe), cytoplasmic + 15 tRNA(Pro), cytoplasmic + 29 tRNA(Ser), cytoplasmic + 22 tRNA(Thr), cytoplasmic + 11 tRNA(Asp), cytoplasmic + KLMA 10078 peptide + 15 s_1583 + 9 s_1591  (cytoplasm)

1850. KLMA_10078 signal peptide recognition
   KLMA 10078 peptide → KLMA 10078 translocate 1  (cytoplasm)

1851. KLMA_10078 signal peptide recognition
   KLMA 10078 translocate 1 → KLMA 10078 translocate 2  (cytoplasm)

1852. Biding of KLMA_10078-SRPC-SRC to the translocator SEC61C SRCPC and SRC dissociation
   2 H2O + 2 GTP + KLMA 10078 translocate 2 → H+ + 2 phosphate + 2 GDP + KLMA 10078 translocate 3  (cytoplasm)

1853. Biding of KLMA_10078-SRPC-SRC to the translocator SEC61C alternative SRCPC and SRC dissociation
   2 H2O + 2 GTP + KLMA 10078 translocate 2 → H+ + 2 phosphate + 2 GDP + KLMA 10078 translocate 3  (cytoplasm)

1854. L-Isoleucine:tRNA(Ile) ligase (AMP-forming)
   ATP + L-isoleucine + tRNA(Ile), cytoplasmic → AMP + diphosphate + Ile-tRNA(Ile)  (cytoplasm)
   Genes: KLMA_80369

1855. r_KLMA_10079_peptide_translation
   771 ATP + 1542 H2O + 771 GTP + 22 Val-tRNA(Val) + 32 Ile-tRNA(Ile) + 30 Leu-tRNA(Leu) + 4 Trp-tRNA(Trp) + 8 Met-tRNA(Met) + 6 Cys-tRNA(Cys) + 9 His-tRNA(His) + 16 Tyr-tRNA(Tyr) + 36 Ala-tRNA(Ala) + 9 Asn-tRNA(Asn) + 16 Gln-tRNA(Gln) + 31 Gly-tRNA(Gly) + 23 Lys-tRNA(Lys) + 10 Phe-tRNA(Phe) + 18 Pro-tRNA(Pro) + 20 Ser-tRNA(Ser) + 24 Thr-tRNA(Thr) + 28 Asp-tRNA(Asp) + 17 s_0428 + 26 s_0748 → 1542 H+ + 771 ADP + 1542 phosphate + 771 GDP + 22 tRNA(Val), cytoplasmic + 32 tRNA(Ile), cytoplasmic + 30 tRNA(Leu), cytoplasmic + 4 tRNA(Trp), cytoplasmic + 8 tRNA(Met), cytoplasmic + 6 tRNA(Cys), cytoplasmic + 9 tRNA(His), cytoplasmic + 16 tRNA(Tyr), cytoplasmic + 36 tRNA(Ala), cytoplasmic + 9 tRNA(Asn), cytoplasmic + 16 tRNA(Gln), cytoplasmic + 31 tRNA(Gly), cytoplasmic + 23 tRNA(Lys), cytoplasmic + 10 tRNA(Phe), cytoplasmic + 18 tRNA(Pro), cytoplasmic + 20 tRNA(Ser), cytoplasmic + 24 tRNA(Thr), cytoplasmic + 28 tRNA(Asp), cytoplasmic + KLMA 10079 peptide + 17 s_1583 + 26 s_1591  (cytoplasm)

1856. KLMA_10079 folding into c
   KLMA 10079 peptide → KLMA 10079 folding  (cytoplasm)

1857. r_0644_complex_formation
   KLMA 10079 folding → r 0644 complex  (cytoplasm)

1858. KLMA_10079 Misfolding
   KLMA 10079 folding → KLMA 10079 misfolding  (cytoplasm)

1859. KLMA_10079 Misfolding
   KLMA 10079 misfolding → KLMA 10079 subunit  (cytoplasm)

1860. r_KLMA_10079_subunit_degradation
   499 ATP + 499 H2O + KLMA 10079 subunit → 499 H+ + 499 ADP + 499 phosphate + 31 L-glycine + 20 L-serine + 26 L-glutamate + 16 L-glutamine + 28 L-aspartate + 36 L-alanine + 9 L-asparagine + 17 L-arginine + 24 L-threonine + 6 L-cysteine + 4 L-tryptophan + 8 L-methionine + 30 L-leucine + 22 L-valine + 32 L-isoleucine + 23 L-lysine + 18 L-proline + 9 L-histidine + 10 L-phenylalanine + 16 L-tyrosine  (cytoplasm)

1861. L-Allothreonine acetaldehyde-lyase
   acetaldehyde + L-glycine → L-allothreonine  (cytoplasm)
   Genes: KLMA_10781

1862. L-Allothreonine acetaldehyde-lyase
   L-allothreonine → acetaldehyde + L-glycine  (cytoplasm)
   Genes: KLMA_10781

1863. L-Allothreonine acetaldehyde-lyase
   acetaldehyde + L-glycine → L-allothreonine  (cytoplasm)
   Genes: KLMA_30275

1864. L-Allothreonine acetaldehyde-lyase
   L-allothreonine → acetaldehyde + L-glycine  (cytoplasm)
   Genes: KLMA_30275

1865. S-adenosyl-L-methionine:L-histidine N-methyltransferase
   S-adenosyl-L-methionine + L-histidine → H+ + S-adenosyl-L-homocysteine + N(pros)-methyl-L-histidine  (cytoplasm)
   Genes: KLMA_20552

1866. protein lysine[c]+S-adenosyl-L-methionine[c]<=>protein N6-methyl-L-lysine[c]+S-adenosyl-L-homocysteine[c]
   H+ + S-adenosyl-L-homocysteine + protein N6-methyl-L-lysine → S-adenosyl-L-methionine + protein lysine  (cytoplasm)
   Genes: KLMA_20447

1867. S-Adenosyl-L-methionine:phosphatidyl-N-dimethylethanolamine N-methyltransferase
   S-adenosyl-L-methionine + phosphatidyl-N-dimethylethanolamine → S-adenosyl-L-homocysteine + phosphatidylcholine  (cytoplasm)
   Genes: KLMA_30035

1868. phosphatidylcholine acylhydrolase
   2 H2O + phosphatidylcholine → 2 fatty acid + sn-glycero-3-phosphocholine  (cytoplasm)
   Genes: KLMA_50177

1869. sn-Glycero-3-phosphocholine glycerophosphohydrolase
   H2O + sn-glycero-3-phosphocholine → 2 H+ + glycerol 3-phosphate + choline  (cytoplasm)
   Genes: KLMA_50022

1870. sn-Glycero-3-phosphoethanolamine glycerophosphohydrolase
   H+ + glycerol 3-phosphate + ethanolamine → H2O + sn-glycero-3-phosphoethanolamine  (cytoplasm)
   Genes: KLMA_50022

1871. sn-Glycero-3-phosphoethanolamine glycerophosphohydrolase
   H2O + sn-glycero-3-phosphoethanolamine → H+ + glycerol 3-phosphate + ethanolamine  (cytoplasm)
   Genes: KLMA_50022

1872. ATP:ethanolamine O-phosphotransferase
   ATP + ethanolamine → H+ + ADP + O-phosphoethanolamine  (cytoplasm)
   Genes: KLMA_50492

1873. CTP:ethanolamine-phosphate cytidylyltransferase
   H+ + O-phosphoethanolamine + CTP → diphosphate + CDP-ethanolamine  (cytoplasm)
   Genes: KLMA_40044

1874. CDPethanolamine:1,2-diacylglycerol ethanolaminephosphotransferase
   1,2-diacyl-sn-glycerol + CDP-ethanolamine → H+ + CMP + phosphatidylethanolamine  (cytoplasm)
   Genes: KLMA_60263

1875. Phosphatidylethanolamine phosphatidohydrolase
   H2O + phosphatidylethanolamine → H+ + phosphatidate + ethanolamine  (cytoplasm)
   Genes: KLMA_40231

1876. sn-Glycero-3-phosphoethanolamine glycerophosphohydrolase
   H+ + glycerol 3-phosphate + ethanolamine → H2O + sn-glycero-3-phosphoethanolamine  (cytoplasm)
   Genes: KLMA_40537

1877. sn-Glycero-3-phosphoethanolamine glycerophosphohydrolase
   H2O + sn-glycero-3-phosphoethanolamine → H+ + glycerol 3-phosphate + ethanolamine  (cytoplasm)
   Genes: KLMA_40537

1878. S-Adenosyl-L-methionine:phosphatidylethanolamine N-methyltransferase
   S-adenosyl-L-methionine + phosphatidylethanolamine → 2 H+ + S-adenosyl-L-homocysteine + phosphatidyl-N-methylethanolamine  (cytoplasm)
   Genes: KLMA_40103

1879. protein lysine[c]+S-adenosyl-L-methionine[c]<=>protein N6-methyl-L-lysine[c]+S-adenosyl-L-homocysteine[c]
   H+ + S-adenosyl-L-homocysteine + protein N6-methyl-L-lysine → S-adenosyl-L-methionine + protein lysine  (cytoplasm)
   Genes: KLMA_40588

1880. S-Adenosyl-L-methionine:phosphatidylethanolamine N-methyltransferase
   S-adenosyl-L-methionine + phosphatidylethanolamine → 2 H+ + S-adenosyl-L-homocysteine + phosphatidyl-N-methylethanolamine  (cytoplasm)
   Genes: KLMA_30035

1881. protein lysine[c]+S-adenosyl-L-methionine[c]<=>protein N6-methyl-L-lysine[c]+S-adenosyl-L-homocysteine[c]
   H+ + S-adenosyl-L-homocysteine + protein N6-methyl-L-lysine → S-adenosyl-L-methionine + protein lysine  (cytoplasm)
   Genes: KLMA_60442

1882. S-Adenosyl-L-methionine:phosphatidyl-N-methylethanolamine N-methyltransferase
   S-adenosyl-L-methionine + phosphatidyl-N-methylethanolamine → S-adenosyl-L-homocysteine + phosphatidyl-N-dimethylethanolamine  (cytoplasm)
   Genes: KLMA_30035

1883. protein lysine[c]+S-adenosyl-L-methionine[c]<=>protein N6-methyl-L-lysine[c]+S-adenosyl-L-homocysteine[c]
   H+ + S-adenosyl-L-homocysteine + protein N6-methyl-L-lysine → S-adenosyl-L-methionine + protein lysine  (cytoplasm)
   Genes: KLMA_60252

1884. S-adenosyl-L-methionine:1,2-diacyl-sn-glycerol 3-amino-3-carboxypropyltransferase
   1,2-diacyl-sn-glycerol + S-adenosyl-L-methionine → 2 H+ + 5-S-methyl-5-thioadenosine + diacylglycerylhomoserine  (cytoplasm)
   Genes: KLMA_40266

1885. S-methyl-5'-thioadenosine:phosphate S-methyl-5-thio-alpha-D-ribosyl-transferase
   phosphate + 5-S-methyl-5-thioadenosine → adenine + S-methyl-5-thio-alpha-D-ribose 1-phosphate  (cytoplasm)
   Genes: KLMA_30225

1886. 5-Methylthio-5-deoxy-D-ribose-1-phosphate ketol-isomerase
   S-methyl-5-thio-alpha-D-ribose 1-phosphate → S-methyl-5-thio-D-ribulose 1-phosphate  (cytoplasm)
   Genes: KLMA_50452

1887. 5-Methylthio-5-deoxy-D-ribose-1-phosphate ketol-isomerase
   S-methyl-5-thio-D-ribulose 1-phosphate → S-methyl-5-thio-alpha-D-ribose 1-phosphate  (cytoplasm)
   Genes: KLMA_50452

1888. S-Methyl-5-thio-D-ribulose-1-phosphate hydro-lyase
   S-methyl-5-thio-D-ribulose 1-phosphate → H2O + 5-(methylsulfanyl)-2,3-dioxopentyl phosphate  (cytoplasm)
   Genes: KLMA_60082

1889. S-Methyl-5-thio-D-ribulose-1-phosphate hydro-lyase
   H2O + 5-(methylsulfanyl)-2,3-dioxopentyl phosphate → S-methyl-5-thio-D-ribulose 1-phosphate  (cytoplasm)
   Genes: KLMA_60082

1890. 5-(methylsulfanyl)-2,3-dioxopentyl phosphate[c]<=>2-hydroxy-3-keto-5-methylthiopentenyl-1-phosphate[c]
   5-(methylsulfanyl)-2,3-dioxopentyl phosphate → 2-hydroxy-3-keto-5-methylthiopentenyl-1-phosphate  (cytoplasm)
   Genes: KLMA_10705

1891. 5-(methylsulfanyl)-2,3-dioxopentyl phosphate[c]<=>2-hydroxy-3-keto-5-methylthiopentenyl-1-phosphate[c]
   2-hydroxy-3-keto-5-methylthiopentenyl-1-phosphate → 5-(methylsulfanyl)-2,3-dioxopentyl phosphate  (cytoplasm)
   Genes: KLMA_10705

1892. 5-(methylthio)-2,3-dioxopentyl-phosphate phosphohydrolase (isomerizing)
   H2O + 5-(methylsulfanyl)-2,3-dioxopentyl phosphate → phosphate + 1,2-dihydroxy-5-(methylthio)pent-1-en-3-one  (cytoplasm)
   Genes: KLMA_10705

1893. 2-hydroxy-5-(methylthio)-3-oxopent-1-enyl phosphate phosphohydrolase
   phosphate + 1,2-dihydroxy-5-(methylthio)pent-1-en-3-one → H2O + 2-hydroxy-3-keto-5-methylthiopentenyl-1-phosphate  (cytoplasm)
   Genes: KLMA_10705

1894. 2-hydroxy-5-(methylthio)-3-oxopent-1-enyl phosphate phosphohydrolase
   H2O + 2-hydroxy-3-keto-5-methylthiopentenyl-1-phosphate → phosphate + 1,2-dihydroxy-5-(methylthio)pent-1-en-3-one  (cytoplasm)
   Genes: KLMA_10705

1895. 5-(methylthio)-2,3-dioxopentyl-phosphate phosphohydrolase (isomerizing)
   phosphate + 1,2-dihydroxy-5-(methylthio)pent-1-en-3-one → H2O + 5-(methylsulfanyl)-2,3-dioxopentyl phosphate  (cytoplasm)
   Genes: KLMA_10705

1896. S-adenosylmethionine:diacylglycerylhomoserine N-methyltransferase (diacylglyceryl-N,N,N-trimethylhomoserine-forming)
   3 S-adenosyl-L-methionine + diacylglycerylhomoserine → 3 H+ + 3 S-adenosyl-L-homocysteine + diacylglyceryl-N,N,N-trimethylhomoserine  (cytoplasm)
   Genes: KLMA_40266

1897. protein lysine[c]+S-adenosyl-L-methionine[c]<=>protein N6-methyl-L-lysine[c]+S-adenosyl-L-homocysteine[c]
   H+ + S-adenosyl-L-homocysteine + protein N6-methyl-L-lysine → S-adenosyl-L-methionine + protein lysine  (cytoplasm)
   Genes: KLMA_10383

1898. S-adenosyl-L-methionine carboxy-lyase [(5-deoxy-5-adenosyl)(3-aminopropyl)methylsulfonium-forming]
   H+ + S-adenosyl-L-methionine → carbon dioxide + S-adenosylmethioninamine  (cytoplasm)
   Genes: KLMA_30557

1899. S-adenosylmethioninamine:putrescine 3-aminopropyltransferase
   S-adenosylmethioninamine + putrescine → H+ + 5-S-methyl-5-thioadenosine + spermidine  (cytoplasm)
   Genes: KLMA_80294

1900. S-adenosylmethioninamine:spermidine 3-aminopropyltransferase
   S-adenosylmethioninamine + spermidine → H+ + 5-S-methyl-5-thioadenosine + spermine  (cytoplasm)
   Genes: KLMA_80294

1901. spermidine:oxygen oxidoreductase (spermidine-forming)
   H2O + oxygen + spermine → H+ + hydrogen peroxide + spermidine + 3-aminopropanal  (cytoplasm)
   Genes: KLMA_40378

1902. S-adenosylmethioninamine:spermidine 3-aminopropyltransferase
   S-adenosylmethioninamine + spermidine → H+ + 5-S-methyl-5-thioadenosine + spermine  (cytoplasm)
   Genes: KLMA_50519

1903. spermidine:oxygen oxidoreductase (3-aminopropanal-forming)
   H2O + oxygen + spermidine → H+ + hydrogen peroxide + putrescine + 3-aminopropanal  (cytoplasm)
   Genes: KLMA_40378

1904. S-adenosylmethioninamine:putrescine 3-aminopropyltransferase
   S-adenosylmethioninamine + putrescine → H+ + 5-S-methyl-5-thioadenosine + spermidine  (cytoplasm)
   Genes: KLMA_50519

1905. Spermidine:eIF5A-lysine 4-aminobutyltransferase (propane-1,3-diamine-forming)
   spermidine + [eIF5A-precursor]-lysine → H+ + [eIF5A-precursor]-deoxyhypusine + trimethylenediamine  (cytoplasm)
   Genes: KLMA_70371

1906. dehydrospermidine:[enzyme]-lysine N-4-aminobutylidenetransferase
   N-(4-aminobutylidene)-[eIF5A-precursor]-lysine + trimethylenediamine → 2 H+ + [eIF5A-precursor]-lysine + dehydrospermidine  (cytoplasm)
   Genes: KLMA_70371

1907. dehydrospermidine:[enzyme]-lysine N-4-aminobutylidenetransferase
   2 H+ + [eIF5A-precursor]-lysine + dehydrospermidine → N-(4-aminobutylidene)-[eIF5A-precursor]-lysine + trimethylenediamine  (cytoplasm)
   Genes: KLMA_70371

1908. [eIF5A-precursor]-deoxyhypusine:NAD+ oxidoreductase
   H+ + NADH + N-(4-aminobutylidene)-[eIF5A-precursor]-lysine → NAD + [eIF5A-precursor]-deoxyhypusine  (cytoplasm)
   Genes: KLMA_70371

1909. [eIF5A-precursor]-deoxyhypusine:NAD+ oxidoreductase
   NAD + [eIF5A-precursor]-deoxyhypusine → H+ + NADH + N-(4-aminobutylidene)-[eIF5A-precursor]-lysine  (cytoplasm)
   Genes: KLMA_70371

1910. spermidine:NAD+ oxidoreductase
   4 H+ + NADH + dehydrospermidine → NAD + spermidine  (cytoplasm)
   Genes: KLMA_70371

1911. spermidine:NAD+ oxidoreductase
   NAD + spermidine → 4 H+ + NADH + dehydrospermidine  (cytoplasm)
   Genes: KLMA_70371

1912. Putrescine:oxygen oxidoreductase (deaminating)
   H2O + oxygen + putrescine → hydrogen peroxide + ammonium + 4-aminobutanal  (cytoplasm)
   Genes: KLMA_60327

1913. 4-aminobutanal:NAD+ 1-oxidoreductase;
   H2O + NAD + 4-aminobutanal → 2 H+ + NADH + gamma-aminobutyrate  (cytoplasm)
   Genes: KLMA_20673

1914. 4-aminobutanal:NAD+ 1-oxidoreductase;
   2 H+ + NADH + gamma-aminobutyrate → H2O + NAD + 4-aminobutanal  (cytoplasm)
   Genes: KLMA_20673

1915. 4-aminobutanal:NAD+ 1-oxidoreductase;
   H2O + NAD + 4-aminobutanal → 2 H+ + NADH + gamma-aminobutyrate  (cytoplasm)
   Genes: KLMA_50012

1916. 4-aminobutanal:NAD+ 1-oxidoreductase;
   2 H+ + NADH + gamma-aminobutyrate → H2O + NAD + 4-aminobutanal  (cytoplasm)
   Genes: KLMA_50012

1917. 4-aminobutanal:NAD+ 1-oxidoreductase;
   H2O + NAD + 4-aminobutanal → 2 H+ + NADH + gamma-aminobutyrate  (cytoplasm)
   Genes: KLMA_40404

1918. 4-aminobutanal:NAD+ 1-oxidoreductase;
   2 H+ + NADH + gamma-aminobutyrate → H2O + NAD + 4-aminobutanal  (cytoplasm)
   Genes: KLMA_40404

1919. 4-aminobutanal:NAD+ 1-oxidoreductase;
   H2O + NAD + 4-aminobutanal → 2 H+ + NADH + gamma-aminobutyrate  (cytoplasm)
   Genes: KLMA_10742

1920. 4-aminobutanal:NAD+ 1-oxidoreductase;
   2 H+ + NADH + gamma-aminobutyrate → H2O + NAD + 4-aminobutanal  (cytoplasm)
   Genes: KLMA_10742

1921. 4-aminobutanal:NAD+ 1-oxidoreductase;
   H2O + NAD + 4-aminobutanal → 2 H+ + NADH + gamma-aminobutyrate  (cytoplasm)
   Genes: KLMA_20672

1922. 4-aminobutanal:NAD+ 1-oxidoreductase;
   2 H+ + NADH + gamma-aminobutyrate → H2O + NAD + 4-aminobutanal  (cytoplasm)
   Genes: KLMA_20672

1923. 3-aminopropanal:NAD+ oxidoreductase
   H2O + NAD + 3-aminopropanal → H+ + NADH + beta-alanine  (cytoplasm)
   Genes: KLMA_20673

1924. 3-aminopropanal:NAD+ oxidoreductase
   H2O + NAD + 3-aminopropanal → H+ + NADH + beta-alanine  (cytoplasm)
   Genes: KLMA_50012

1925. 3-aminopropanal:NAD+ oxidoreductase
   H2O + NAD + 3-aminopropanal → H+ + NADH + beta-alanine  (cytoplasm)
   Genes: KLMA_40404

1926. 3-aminopropanal:NAD+ oxidoreductase
   H2O + NAD + 3-aminopropanal → H+ + NADH + beta-alanine  (cytoplasm)
   Genes: KLMA_10742

1927. 3-aminopropanal:NAD+ oxidoreductase
   H2O + NAD + 3-aminopropanal → H+ + NADH + beta-alanine  (cytoplasm)
   Genes: KLMA_20672

1928. protein lysine[c]+S-adenosyl-L-methionine[c]<=>protein N6-methyl-L-lysine[c]+S-adenosyl-L-homocysteine[c]
   S-adenosyl-L-methionine + protein lysine → H+ + S-adenosyl-L-homocysteine + protein N6-methyl-L-lysine  (cytoplasm)
   Genes: KLMA_20447

1929. protein lysine[c]+S-adenosyl-L-methionine[c]<=>protein N6-methyl-L-lysine[c]+S-adenosyl-L-homocysteine[c]
   H+ + S-adenosyl-L-homocysteine + protein N6-methyl-L-lysine → S-adenosyl-L-methionine + protein lysine  (cytoplasm)
   Genes: KLMA_10511

1930. protein lysine[c]+S-adenosyl-L-methionine[c]<=>protein N6-methyl-L-lysine[c]+S-adenosyl-L-homocysteine[c]
   S-adenosyl-L-methionine + protein lysine → H+ + S-adenosyl-L-homocysteine + protein N6-methyl-L-lysine  (cytoplasm)
   Genes: KLMA_40588

1931. protein lysine[c]+S-adenosyl-L-methionine[c]<=>protein N6-methyl-L-lysine[c]+S-adenosyl-L-homocysteine[c]
   H+ + S-adenosyl-L-homocysteine + protein N6-methyl-L-lysine → S-adenosyl-L-methionine + protein lysine  (cytoplasm)
   Genes: KLMA_30450

1932. protein lysine[c]+S-adenosyl-L-methionine[c]<=>protein N6-methyl-L-lysine[c]+S-adenosyl-L-homocysteine[c]
   S-adenosyl-L-methionine + protein lysine → H+ + S-adenosyl-L-homocysteine + protein N6-methyl-L-lysine  (cytoplasm)
   Genes: KLMA_60442

1933. S-adenosyl-L-methionine:cytochrome-c-L-lysine N6-methyltransferase
   H+ + S-adenosyl-L-homocysteine + protein N6,N6-dimethyl-L-lysine → S-adenosyl-L-methionine + protein N6-methyl-L-lysine  (cytoplasm)
   Genes: KLMA_20447

1934. protein lysine[c]+S-adenosyl-L-methionine[c]<=>protein N6-methyl-L-lysine[c]+S-adenosyl-L-homocysteine[c]
   S-adenosyl-L-methionine + protein lysine → H+ + S-adenosyl-L-homocysteine + protein N6-methyl-L-lysine  (cytoplasm)
   Genes: KLMA_60252